One subsystem of AGORA2 Enterococcus faecalis ERV129, a genome-scale metabolic model of Enterococcus faecalis ERV129, version 2.01: 8 reactions and 9 genes.

1. Argininosuccinate Lyase, EC 4.3.2.1
   N(omega)-(L-Arginino)succinate ⇌ L-arginine + Fumarate  (cytosol)
   Genes: 1134787.3.737_25.peg

2. N-Acetyl-L-Aspartate Amidohydrolase, EC 3.5.1.15
   N-acetyl-L-aspartate(2-) + H2O → Acetate + L-aspartate  (cytosol)
   Genes: HMPREF1330_RS17235

3. L-aspartate 4-carboxy-lyase (L-alanine-forming), EC 4.1.1.12
   L-aspartate + H+ ⇌ L-alanine + CO2  (cytosol)
   Genes: 1134787.3.1497.peg

4. Alanine glyoxylate aminotransferase (irreversible), EC 2.6.1.44
   L-alanine + glyoxylate → Glycine + Pyruvate  (cytosol)
   Genes: HMPREF1330_RS14505 and HMPREF1330_RS14505

5. Alanine Racemase, EC 5.1.1.1
   L-alanine ⇌ D-alanine  (cytosol)
   Genes: 1134787.3.34.peg

6. D-alanine--D-alanine ligase (EC 6.3.2.4)
   2 D-alanine + ATP → ADP + D-Alanyl-D-alanine + H+ + phosphate  (cytosol)

7. Aspartate Transaminase, EC 2.6.1.1
   2-Oxoglutarate + L-aspartate ⇌ L-glutamate + Oxaloacetate  (cytosol)
   Genes: 1134787.3.427.peg or 1134787.3.511.peg or 1134787.3.727.peg

8. L-Asparagine Amidohydrolase / Cyanoamino Acid Metabolism / Nitrogen Metabolism Ec:3.5.1.1 Ec:3.5.1.38
   L-asparagine + H2O → L-aspartate + Ammonium  (cytosol)
   Genes: 1134787.3.745_15.peg

Genes: HMPREF1330_RS14505, 1134787.3.34.peg, 1134787.3.737_25.peg, 1134787.3.1497.peg, 1134787.3.427.peg, 1134787.3.511.peg, 1134787.3.727.peg, HMPREF1330_RS17235, 1134787.3.745_15.peg

Subsystem: Alanine and aspartate metabolism